One subsystem of Flavobacterium_sp._MED217_SEED_model (yw595/SEED), a genome-scale metabolic model of Leeuwenhoekiella blandensis MED217: 3 reactions and 4 genes.
The model file names no subsystems; reactions are grouped by the subsystem or pathway that their identifiers have in BiGG, VMH, KEGG or MetaCyc, so a group may be only a fragment of its pathway.

1. (S)-3-Hydroxybutanoyl-CoA:NAD+ oxidoreductase, EC 1.1.1.35
   NAD + (S)-3-Hydroxybutyryl-CoA ⇌ NADH + H+ + Acetoacetyl-CoA  (cytosol)
   Genes: peg.2777

2. Acetyl-CoA:acetyl-CoA C-acetyltransferase, EC 2.3.1.9
   2 Acetyl-CoA ⇌ CoA + Acetoacetyl-CoA  (cytosol)
   Genes: (peg.2775) or (peg.2530) or (peg.2775) or (peg.2530)

3. (S)-3-Hydroxybutanoyl-CoA hydro-lyase, EC 4.2.1.17
   (S)-3-Hydroxybutyryl-CoA ⇌ H2O + Crotonyl-CoA  (cytosol)
   Genes: peg.1254

Genes: peg.2777, peg.1254, peg.2775, peg.2530

Subsystem: Fatty Acid Degradation